One subsystem of AGORA2 Streptococcus agalactiae GB00548, a genome-scale metabolic model of Streptococcus agalactiae GB00548, version 2.01: 10 reactions and 11 genes.

1. 2 dehydropantoate formaldehyde lyase 3 methyl 2 oxobutanoate forming
   2-Dehydropantoate <=> 3-methyl-2-oxobutanoate + formaldehyde  (cytosol)
   Genes: SAG0327_RS116435

2. acyl-carrier protein synthase, EC 2.7.8.7
   apoprotein + CoA => acyl carrier protein + H+ + adenosine 3,5-bismonophosphate(4-)  (cytosol)
   Genes: SAG0327_RS114310 or (SAG0327_RS114385 or WP_000448257.1)

3. 2-dehydropantoate 2-reductase, EC 1.1.1.169
   2-Dehydropantoate + H+ + NADPH => NADP+ + (R)-Pantoate  (cytosol)
   Genes: 1154918.3.909.peg

4. Pantothenate Kinase, EC 2.7.1.33
   ATP + (R)-Pantothenate => D-4-Phosphopantothenate + ADP + H+  (cytosol)
   Genes: 1154918.3.1739_7.peg

5. Phosphopantothenate-Cysteine Ligase, EC 6.3.2.-, 6.3.2.5
   D-4-Phosphopantothenate + ATP + L-cysteine => N-((R)-4-Phosphopantothenoyl)-L-cysteine + AMP + H+ + Diphosphate  (cytosol)
   Genes: SAG0327_RS111315

6. Phosphopantothenoylcysteine Decarboxylase, EC 4.1.1.36
   N-((R)-4-Phosphopantothenoyl)-L-cysteine + H+ => CO2 + Pantetheine 4-phosphate  (cytosol)
   Genes: 1154918.3.1854.peg

7. Phosphopantetheine Adenylyltransferase (Ec 2.7.7.3)
   ATP + H+ + Pantetheine 4-phosphate => Dephospho-CoA + Diphosphate  (cytosol)
   Genes: 1154918.3.418_15.peg

8. Dephospho Coenzyme A Kinase, EC 2.7.1.24
   ATP + Dephospho-CoA => ADP + CoA + H+  (cytosol)
   Genes: 1154918.3.1042_12.peg

9. ATP:Pantothenate 4-Phosphotransferase, EC 2.7.1.33
   ATP + pantetheine <=> ADP + H+ + Pantetheine 4-phosphate  (cytosol)
   Genes: 1154918.3.1739_7.peg

10. (R)-4-Phosphopantothenate:L-Cysteine Ligase Ec:6.3.2.5
   D-4-Phosphopantothenate + CTP + L-cysteine => N-((R)-4-Phosphopantothenoyl)-L-cysteine + CMP + H+ + Diphosphate  (cytosol)
   Genes: 1154918.3.1853.peg

Subsystem: CoA synthesis